Path2Models BMID000000141399: Lysine degradation
Organism: Dechloromonas aromatica (strain RCB)
9 reactions and 18 genes.
The model assigns no subsystems; reactions are grouped by the KEGG pathway of their KEGG reaction, so a group may be only a fragment of its pathway. Arrows are two-way because the pipeline did not curate directions.

1. (S)-3-Hydroxybutanoyl-CoA hydro-lyase (MNXR1863_i), EC 4.2.1.-, 4.2.1.116, 4.2.1.17, 4.2.1.55
   H2O + crotonoyl-CoA(4-) <=> (S)-3-hydroxybutanoyl-CoA(4-)  (intracellular)
   Genes: Daro_0176 or Daro_1547 or Daro_2350 or Daro_3320 or MetaCyc_GI5B_2160_MONOMER or MetaCyc_GI5B_4090_MONOMER

2. (S)-3-Hydroxybutanoyl-CoA:NAD+ oxidoreductase (MNXR2899_i), EC 1.1.1.157, 1.1.1.211, 1.1.1.35
   H(+) + NADH(2-) + acetoacetyl-CoA(4-) <=> (S)-3-hydroxybutanoyl-CoA(4-) + NAD(+)  (intracellular)
   Genes: Daro_1547 or Daro_1549 or Daro_2350 or Daro_0372

3. 4-Trimethylammoniobutanal:NAD+ 1-oxidoreductase (MNXR6959_i), EC 1.2.1.3, 1.2.1.47
   H2O + NAD(+) + 4-trimethylammoniobutanal <=> 2 H(+) + NADH(2-) + 4-(trimethylammonio)butanoate  (intracellular)
   Genes: Daro_1008

4. Butanoyl-CoA:(acceptor) 2,3-oxidoreductase (MNXR410_i), EC 1.3.1.44, 1.3.8.1, 1.3.99.2
   H(+) + NADH(2-) + crotonoyl-CoA(4-) <=> butanoyl-CoA + NAD(+)  (intracellular)
   Genes: Daro_1544 or Daro_2353

5. Acetyl-CoA:acetyl-CoA C-acetyltransferase (MNXR341_i), EC 2.3.1.16, 2.3.1.9
   CoA + acetoacetyl-CoA(4-) <=> 2 acetyl-CoA(4-)  (intracellular)
   Genes: Daro_0098 or Daro_1545 or Daro_3022

6. D-Lysine:2-oxocarboxylate aminotransferase (MNXR15177_i), EC 2.6.1.21
   a 2-oxocarboxylate + D-lysinium(1+) <=> a D-amino acid + 6-amino-2-oxohexanoic acid zwitterion  (intracellular)
   Genes: Daro_0290

7. 2-Oxoadipate:lipoamde 2-oxidoreductase(decarboxylating and acceptor-succinylating) (MNXR48472_i), EC 1.2.4.2
   2 H(+) + 2-oxoadipate(2-) + Enzyme N6-(lipoyl)lysine <=> CO(2) + [Dihydrolipoyllysine-residue succinyltransferase] S-glutaryldihydrolipoyllysine  (intracellular)
   Genes: Daro_2859

8. Glutaryl-CoA:dihydrolipoamide S-succinyltransferase (MNXR15077_i), EC 2.3.1.61
   dihydrolipoylprotein + glutaryl-CoA(5-) <=> CoA + [Dihydrolipoyllysine-residue succinyltransferase] S-glutaryldihydrolipoyllysine  (intracellular)
   Genes: Daro_2858

9. Glutaryl-CoA:(acceptor) 2,3-oxidoreductase (decarboxylating) (MNXR58248_i), EC 1.3.8.6, 1.3.99.7
   CO(2) + crotonoyl-CoA(4-) + a reduced electron-transfer flavoprotein <=> Electron-transferring flavoprotein + glutaryl-CoA(5-)  (intracellular)
   Genes: Daro_0539

Genes: Daro_1547, Daro_1549, Daro_2350, Daro_0372, Daro_0176, Daro_3320, MetaCyc_GI5B_2160_MONOMER, MetaCyc_GI5B_4090_MONOMER, Daro_0098, Daro_1545, Daro_3022, Daro_0290, Daro_2859, Daro_0539, Daro_1008, Daro_2858, Daro_1544, Daro_2353